One subsystem of 28445.10 (emmamglass/ProbioticsAndWomensHealth), a genome-scale metabolic model of Mycobacterium intermedium: 3 reactions and 57 genes.
The model file names no subsystems; reactions are grouped by the subsystem or pathway that their identifiers have in BiGG, VMH, KEGG or MetaCyc, so a group may be only a fragment of its pathway.
Identifiers like bmb:BruAb1_1314 are KEGG genes, often of other species, which seem to stand in for this genome's matching genes.

- O2 + Hexanoyl-CoA -> H2O2 + (2E)-Hexenoyl-CoA in the cytosol. Acyl-Coa Oxidase (EC 1.3.3.6), encoded by bmb:BruAb1_1314 or mhas:MHAS_03063 or mhas:MHAS_01396 or rpa:RPA1708 or fre:Franean1_4497 or rin:ACS15_4403 or rpc:RPC_2197 or hru:Halru_1330 or rme:Rmet_3727 or mmi:MMAR_0156 or rpe:RPE_3823 or gps:C427_1949 or mtuc:J113_21320 or msa:Mycsm_01554 or fnu:FN1424 or mpa:MAP_3122 or mmi:MMAR_3982 or rpa:RPA1709 or mav:MAV_1091 or rpa:RPA1236 or psee:FRP1_20730 or reh:H16_B0752 or mfj:MFLOJ_36550 or mtu:Rv3140 or rpa:RPA4798 or psey:GU243_03785 or otr:OTERR_22130 or reu:Reut_B3835 or bja:blr7270 or mid:MIP_01327 or rpa:RPA1710 or rpt:Rpal_1908 or cuh:BJN34_31060 or mmae:MMARE11_04450 or mmal:CKJ54_00695 or rrs:RoseRS_2972 or brc:BCCGELA001_07325 or mkn:MKAN_29050 or eke:EK0264_09235 or ptb:DER53_04220 or rha:RHA1_ro10306 or mmm:W7S_13900 or dit:C3V38_08715 or cdo:CDOO_09020 or gor:KTR9_2786 or mit:OCO_00320 or dalk:DSCA_33670 or mpa:MAP_3570c or bxe:Bxe_C0702 or err:DVR09_05375 or mfj:MFLOJ_37090 or mpa:MAP_3539c or hezz:EO776_07490 or fal:FRAAL4769 or mshg:MSG_03314 or lbj:LBJ_2860.
- Myristoyl-CoA + O2 -> (2E)-Tetradecenoyl-CoA + H2O2 in the cytosol. Acyl-Coa Oxidase (EC 1.3.3.6), encoded by mhas:MHAS_03063 or mhas:MHAS_01396 or rpa:RPA1708 or fre:Franean1_4497 or rin:ACS15_4403 or rpc:RPC_2197 or hru:Halru_1330 or rme:Rmet_3727 or mmi:MMAR_0156 or rpe:RPE_3823 or mtuc:J113_21320 or msa:Mycsm_01554 or mpa:MAP_3122 or mmi:MMAR_3982 or rpa:RPA1709 or mav:MAV_1091 or rpa:RPA1236 or psee:FRP1_20730 or mfj:MFLOJ_36550 or mtu:Rv3140 or rpa:RPA4798 or psey:GU243_03785 or otr:OTERR_22130 or reu:Reut_B3835 or bja:blr7270 or mid:MIP_01327 or rpa:RPA1710 or rpt:Rpal_1908 or cuh:BJN34_31060 or mmae:MMARE11_04450 or mmal:CKJ54_00695 or rrs:RoseRS_2972 or brc:BCCGELA001_07325 or mkn:MKAN_29050 or eke:EK0264_09235 or rha:RHA1_ro10306 or mmm:W7S_13900 or dit:C3V38_08715 or cdo:CDOO_09020 or gor:KTR9_2786 or mit:OCO_00320 or mpa:MAP_3570c or bxe:Bxe_C0702 or err:DVR09_05375 or mfj:MFLOJ_37090 or mpa:MAP_3539c or hezz:EO776_07490 or fal:FRAAL4769 or mshg:MSG_03314 or lbj:LBJ_2860.
- Palmitoyl-CoA + O2 -> (2E)-Hexadecenoyl-CoA + H2O2 in the cytosol. Acyl-Coa Oxidase (EC 1.3.3.6), encoded by mhas:MHAS_03063 or mhas:MHAS_01396 or rpa:RPA1708 or fre:Franean1_4497 or rin:ACS15_4403 or rpc:RPC_2197 or hru:Halru_1330 or rme:Rmet_3727 or mmi:MMAR_0156 or rpe:RPE_3823 or mtuc:J113_21320 or msa:Mycsm_01554 or mpa:MAP_3122 or mmi:MMAR_3982 or rpa:RPA1709 or mav:MAV_1091 or rpa:RPA1236 or psee:FRP1_20730 or mfj:MFLOJ_36550 or mtu:Rv3140 or rpa:RPA4798 or psey:GU243_03785 or otr:OTERR_22130 or reu:Reut_B3835 or bja:blr7270 or mid:MIP_01327 or rpa:RPA1710 or rpt:Rpal_1908 or cuh:BJN34_31060 or mmae:MMARE11_04450 or mmal:CKJ54_00695 or rrs:RoseRS_2972 or brc:BCCGELA001_07325 or mkn:MKAN_29050 or eke:EK0264_09235 or rha:RHA1_ro10306 or mmm:W7S_13900 or dit:C3V38_08715 or cdo:CDOO_09020 or gor:KTR9_2786 or mit:OCO_00320 or mpa:MAP_3570c or bxe:Bxe_C0702 or err:DVR09_05375 or mfj:MFLOJ_37090 or gau:GAU_0440 or mpa:MAP_3539c or hezz:EO776_07490 or fal:FRAAL4769 or mshg:MSG_03314 or lbj:LBJ_2860.

Subsystem: fatty acid beta-oxidation II (peroxisome)